tutorialUniversalDb (SBRG/MetPath): Unassigned
Organism: Escherichia coli str. K-12 substr. MG1655
27 reactions and 34 genes.

- Trans-Aconitate <-> Cis-Aconitate in the cytosol. Aconitate isomerase (spontaneous) (EC 5.3.3.7), spontaneous (no gene).
- Trans-Aconitate + S-Adenosyl-L-methionine -> E-3-carboxy-2-pentenedioate 6-methyl ester + S-Adenosyl-L-homocysteine in the cytosol. Trans-aconitate methyltransferase (EC 2.1.1.144), encoded by tam.
- Applipoprotein + Phosphatidylethanolamine (dihexadecanoyl, n-C16:0) -> 2-Acyl-sn-glycero-3-phosphoethanolamine (n-C16:0) + Lipoprotein in the periplasm. Apolipoprotein N-acyltransferase (phosphatidylethanolamine, periplasm), encoded by lnt and lpp.
- Applipoprotein + Phosphatidylglycerol (dihexadecanoyl, n-C16:0) -> 2-Acyl-sn-glycero-3-phosphoglycerol (n-C16:0) + Lipoprotein in the periplasm. Apolipoprotein N-acyltransferase (phosphatidylglycerol, periplasm), encoded by lnt and lpp.
- ATP + H2O -> ADP + H+ + Phosphate in the cytosol. ATP maintenance requirement (EC 3.6.1.15, 3.6.1.3, 3.6.1.5), no gene assigned.
- 2 Hydrogen peroxide -> 2 H2O + O2 in the cytosol. Catalase (EC 1.11.1.21, 1.11.1.6), encoded by katE or katG. Closed in the default model.
- ATP + CO2 + Ammonium <-> ADP + Carbamoyl phosphate + 2 H+ in the cytosol. Carbamate kinase (EC 2.7.2.2), encoded by ybcF or yahI or yqeA.
- Choline + Nicotinamide adenine dinucleotide -> Betaine aldehyde + H+ + Nicotinamide adenine dinucleotide - reduced in the cytosol. Choline dehydrogenase (EC 1.1.1, 1.1.1.1), encoded by betA.
- Betaine aldehyde + H2O + Nicotinamide adenine dinucleotide -> Glycine betaine + 2 H+ + Nicotinamide adenine dinucleotide - reduced in the cytosol. Betaine-aldehyde dehydrogenase (EC 1.2.1.8), encoded by betB.
- Betaine aldehyde + H2O + Nicotinamide adenine dinucleotide phosphate -> Glycine betaine + 2 H+ + Nicotinamide adenine dinucleotide phosphate - reduced in the cytosol. Betaine-aldehyde dehydrogenase (EC 1.2.1.8), encoded by betB.
- Hydrogen cyanide + Thiosulfate -> H+ + Sulfite + Thiocyanate in the cytosol. Cyanide sulfurtransferase (EC 2.8.1.1), encoded by glpE.
- Ubiquinone-8 [cytosol] + Periplasmic protein disulfide isomerase I (reduced) [periplasm] -> Ubiquinol-8 [cytosol] + Periplasmic protein disulfide isomerase I (oxidized) [periplasm]. DsbA protein reoxidation reaction (aerobic), encoded by dsbA and dsbB.
- Menaquinone 8 [cytosol] + Periplasmic protein disulfide isomerase I (reduced) [periplasm] -> Menaquinol 8 [cytosol] + Periplasmic protein disulfide isomerase I (oxidized) [periplasm]. DsbA protein reoxidation reaction (anaerobic), encoded by dsbA and dsbB.
- Protein disulfide isomerase II (oxidized) + 2 Reduced glutathione -> Protein disulfide isomerase II (reduced) + Oxidized glutathione in the periplasm. DsbC:glutathione thiotransferase, encoded by dsbC.
- Fused thiol:disulfide interchange protein (oxidized) + Reduced thioredoxin -> Fused thiol:disulfide interchange protein (reduced) + Oxidized thioredoxin in the cytosol. DsbD reductase, encoded by (dsbD and trxC) or (dsbD and trxA).
- Periplasmic disulfide isomerase/thiol-disulphide oxidase (oxidized) + 2 Reduced glutathione -> Periplasmic disulfide isomerase/thiol-disulphide oxidase (reduced) + Oxidized glutathione in the periplasm. DsbG:glutathione thiotransferase, encoded by dsbG.
- 2 Flavodoxin semi oxidized + Nicotinamide adenine dinucleotide phosphate - reduced -> 2 Flavodoxin reduced + H+ + Nicotinamide adenine dinucleotide phosphate in the cytosol. Flavodoxin reductase (NADPH), encoded by (fldA and fpr) or (fldB and fpr).
- Glutaredoxin (oxidized) + 2 Reduced glutathione -> Glutaredoxin (reduced) + Oxidized glutathione in the cytosol. Glutaredoxin reductase (EC 1.8.4.2), encoded by grxB or grxC or grxD or grxA.
- 2 Reduced glutathione + Hydrogen peroxide -> Oxidized glutathione + 2 H2O in the cytosol. Glutathione peridoxase (EC 1.11.1.9), encoded by btuE.
- CO2 + H2O <-> H+ + Bicarbonate in the cytosol. HCO3 equilibration reaction (EC 4.2.1.1), encoded by can or cynT.
- Oxalureate + Phosphate -> Carbamoyl phosphate + Oxamate in the cytosol. Oxamate transcarbamoylase (EC 2.1.3.5), no gene assigned.
- H2O + Phosphonate -> H2 + Phosphate in the periplasm. Phosphonate hydrogenase (periplasm), encoded by phoA.
- ATP + H2O + Selenide -> AMP + Phosphate + Selenophosphate in the cytosol. Selenophosphate synthase (EC 2.7.9.3), encoded by selD.
- 2 H+ + 2 Superoxide anion -> Hydrogen peroxide + O2 in the cytosol. Superoxide dismutase (EC 1.15.1.1), encoded by sodA or sodB. Closed in the default model.
- 2 H+ + 2 Superoxide anion -> Hydrogen peroxide + O2 in the periplasm. Superoxide dismutase (EC 1.15.1.1), encoded by sodC. Closed in the default model.
- Hydrogen peroxide + Reduced thioredoxin -> 2 H2O + Oxidized thioredoxin in the cytosol. Hydrogen peroxide reductase (thioredoxin) (EC 1.11.1.15, 1.11.1.16), encoded by (bcp and trxA) or (bcp and trxC) or btuE.
- 2 H2O + O2 + Urate -> Allantoin + CO2 + Hydrogen peroxide in the cytosol. Uricase (EC 1.7.3.3), no gene assigned.